Terpenoid backbone biosynthesis in Enterococcus faecium EnGen0323
Subsystem of AGORA2 Enterococcus faecium EnGen0323, a genome-scale metabolic model of Enterococcus faecium EnGen0323, version 2.01. It holds 10 reactions and 10 genes.

- 4-(cytidine 5-diphospho)-2-C-methyl-D-erythritol + ATP → 2-phospho-4-(cytidine 5-diphospho)-2-C-methyl-D-erythritol + ADP + proton in the cytosol. 4-(cytidine 5-diphospho)-2-C-methyl-D-erythritol kinase (EC 2.7.1.148), encoded by UKO_RS13705.
- Glyceraldehyde 3-phosphate + proton + Pyruvate → Carbon dioxide + 1-deoxy-D-xylulose 5-phosphate in the cytosol. 1-deoxy-D-xylulose 5-phosphate synthase (EC 4.1.3.37), encoded by 1158651.3.1204.peg.
- 2-trans,6-trans,10-trans-geranylgeranyl diphosphate(3-) + Isopentenyl diphosphate → all-trans-Pentaprenyl diphosphate + Diphosphate in the cytosol. geranylgeranyltranstransferase (EC 2.5.1.81), encoded by UKO_RS12825 or UKO_RS12820.
- Isopentenyl diphosphate + all-trans-Pentaprenyl diphosphate → all-trans-Hexaprenyl diphosphate + Diphosphate in the cytosol. trans-pentaprenyltranstransferase (EC 2.5.1.90), encoded by UKO_RS12825 or UKO_RS12820.
- all-trans-Hexaprenyl diphosphate + Isopentenyl diphosphate → all-trans-Heptaprenyl diphosphate + Diphosphate in the cytosol. trans-hexaprenyltranstransferase (EC 2.5.1.30), encoded by UKO_RS12825 and UKO_RS12820.
- all-trans-Heptaprenyl diphosphate + Isopentenyl diphosphate → all-trans-Octaprenyl diphosphate + Diphosphate in the cytosol. all-trans-Heptaprenyltransferase (EC 2.5.1.90), no gene assigned.
- Dimethylallyl diphosphate + Leachianone G ⇌ Diphosphate + Sophoraflavanone G in the cytosol. dimethylallyl-diphosphate:leachianone-G 2-dimethylallyltransferase, encoded by UKO_RS08720.
- Dimethylallyl diphosphate + Naringenin ⇌ Flavaprenin + Diphosphate in the cytosol. dimethylallyl-diphosphate:naringenin 8-dimethylallyltransferase, encoded by WP_002304806.1 or UKO_RS12795.
- Water + O2 + Prenyl-L-cysteine → L-cysteine + Hydrogen peroxide + Prenal in the cytosol. S-prenyl-L-cysteine:oxygen oxidoreductase, encoded by WP_002287588.1 or WP_002296391.1 or msrA [WP_002288119.1] or msrA [WP_002288397.1].
- Farnesyl diphosphate + 4 Isopentenyl diphosphate → all-trans-Heptaprenyl diphosphate + 4 Diphosphate in the cytosol. prenyl transferase (EC 2.5.1.30), no gene assigned.

Genes: UKO_RS13705, 1158651.3.1204.peg, UKO_RS12825, UKO_RS12820, UKO_RS08720, WP_002304806.1, UKO_RS12795, WP_002287588.1, WP_002296391.1, msrA